A KEGG organism pathway
Organism: Glutamicibacter nicotianae (Prokaryotes > Bacteria > Actinomycetota > Glutamicibacter) (part 4 of 7)
Derived from the reference map by orthology, which does not show that the pathway is active here.

Reaction sequence 59 (genes listed for only part of it):
(7) 5-Carboxy-2-pentenoyl-CoA <=> (3S)-3-Hydroxyadipyl-CoA. Reaction R06942. No gene is listed for this step.
(8) (3S)-3-Hydroxyadipyl-CoA <=> 3-Oxoadipyl-CoA. (3S)-3-Hydroxyadipyl-CoA + NAD+ <=> 3-Oxoadipyl-CoA + NADH + H+ (R06941, EC 1.1.1.157). Catalysed by 3-hydroxybutyryl-CoA dehydrogenase: QQS42_03205, QQS42_12440, QQS42_16840.
(9) 3-Oxoadipyl-CoA <=> Succinyl-CoA. Succinyl-CoA + Acetyl-CoA <=> CoA + 3-Oxoadipyl-CoA (R00829, EC 2.3.1.16). Catalysed by acetyl-CoA acyltransferase: QQS42_10315.

Reaction sequence 60 (genes listed for only part of it):
(1) Sulfur-carrier protein <=> Adenylyl-[sulfur-carrier protein]. Reaction R07459. No gene is listed for this step.
(2) Adenylyl-[sulfur-carrier protein] <=> Thiocarboxy-[sulfur-carrier protein]. Reaction R07461. No gene is listed for this step.
(3) New starting compound: Glycine <=> Iminoglycine. Glycine + Oxygen <=> Iminoglycine + Hydrogen peroxide (R07463, EC 1.4.3.19). Catalysed by glycine oxidase: thiO (QQS42_11235).
(4) 1-Deoxy-D-xylulose 5-phosphate + Iminoglycine + Thiocarboxy-[sulfur-carrier protein] <=> 2-[(2R,5Z)-2-Carboxy-4-methylthiazol-5(2H)-ylidene]ethyl phosphate. 1-Deoxy-D-xylulose 5-phosphate + Iminoglycine + Thiocarboxy-[sulfur-carrier protein] <=> 2-[(2R,5Z)-2-Carboxy-4-methylthiazol-5(2H)-ylidene]ethyl phosphate + Sulfur-carrier protein + 2 H2O (R10247, EC 2.8.1.10). Catalysed by thiazole synthase: QQS42_11225.
(5) 2-[(2R,5Z)-2-Carboxy-4-methylthiazol-5(2H)-ylidene]ethyl phosphate <=> 2-(2-Carboxy-4-methylthiazol-5-yl)ethyl phosphate. Reaction R09977. No gene is listed for this step.
(6) New starting compound: Aminoimidazole ribotide <=> 4-Amino-2-methyl-5-(phosphooxymethyl)pyrimidine. Aminoimidazole ribotide + S-Adenosyl-L-methionine <=> 4-Amino-2-methyl-5-(phosphooxymethyl)pyrimidine + 5'-Deoxyadenosine + L-Methionine + Formate + CO (R03472, EC 4.1.99.17). Catalysed by phosphomethylpyrimidine synthase: thiC (QQS42_12170).
(7) 4-Amino-2-methyl-5-(phosphooxymethyl)pyrimidine <=> 4-Amino-5-hydroxymethyl-2-methylpyrimidine diphosphate. Reaction R04509 (thiD), as in step 3 of reaction sequence 35.
(8) 4-Amino-5-hydroxymethyl-2-methylpyrimidine diphosphate + 2-(2-Carboxy-4-methylthiazol-5-yl)ethyl phosphate <=> Thiamin monophosphate. 4-Amino-5-hydroxymethyl-2-methylpyrimidine diphosphate + 2-(2-Carboxy-4-methylthiazol-5-yl)ethyl phosphate <=> Thiamin monophosphate + Diphosphate + CO2 (R10712, EC 2.5.1.3). Catalysed by thiamine-phosphate pyrophosphorylase: thiE; hydroxymethylpyrimidine kinase / phosphomethylpyrimidine kinase / thiamine-phosphate diphosphorylase: thiD.
(9) Thiamin monophosphate <=> Thiamin diphosphate. ATP + Thiamin monophosphate <=> ADP + Thiamin diphosphate (R00617, EC 2.7.4.16). Catalysed by thiamine-monophosphate kinase: thiL (QQS42_07300).

Reaction sequence 61 (genes listed for only part of it):
(1) Acetyl-CoA + Oxaloacetate <=> Citrate. Reaction R00351 (QQS42_05840, QQS42_11180), as in step 1 of reaction sequence 1.
(2) Citrate <=> cis-Aconitate. Reaction R01325 (acnA), as in step 2 of reaction sequence 1.
(3) cis-Aconitate <=> Isocitrate. Reaction R01900 (acnA), as in step 2 of reaction sequence 1.
(4) Isocitrate <=> Glyoxylate. Isocitrate <=> Succinate + Glyoxylate (R00479, EC 4.1.3.1). Catalysed by isocitrate/methylisocitrate lyase: aceA.
(5) Acetyl-CoA + Glyoxylate <=> (S)-Malate. (S)-Malate + CoA <=> Acetyl-CoA + H2O + Glyoxylate (R00472, EC 2.3.3.9). Catalysed by malate synthase: aceB (QQS42_01720), aceB (QQS42_16895).
(6) (S)-Malate <=> Oxaloacetate. Reaction R00342. No gene is listed for this step.

Reaction sequence 62 (genes listed for only part of it):
(1) trans-Cinnamate <=> cis-3-(3-Carboxyethenyl)-3,5-cyclohexadiene-1,2-diol. trans-Cinnamate + Oxygen + NADH + H+ <=> cis-3-(3-Carboxyethenyl)-3,5-cyclohexadiene-1,2-diol + NAD+ (R06783, EC 1.14.12.19). Catalysed by 3-phenylpropionate/trans-cinnamate dioxygenase ferredoxin reductase component: QQS42_13725, QQS42_14095, QQS42_16255; 3-phenylpropionate/trans-cinnamate dioxygenase ferredoxin component: QQS42_14100.
(2) cis-3-(3-Carboxyethenyl)-3,5-cyclohexadiene-1,2-diol <=> trans-2,3-Dihydroxycinnamate. Reaction R06785. No gene is listed for this step.
(3) From the substrate of step 1: trans-Cinnamate <=> trans-3-Hydroxycinnamate. Reaction R06781. No gene is listed for this step.
(4) trans-3-Hydroxycinnamate <=> trans-2,3-Dihydroxycinnamate. trans-3-Hydroxycinnamate + Oxygen + NADH + H+ <=> trans-2,3-Dihydroxycinnamate + H2O + NAD+ (R06787, EC 1.14.13.127). Catalysed by 3-(3-hydroxy-phenyl)propionate hydroxylase: QQS42_16560, QQS42_16620.
(5) trans-2,3-Dihydroxycinnamate <=> 2-Hydroxy-6-ketononatrienedioate. trans-2,3-Dihydroxycinnamate + Oxygen <=> 2-Hydroxy-6-ketononatrienedioate (R06788, EC 1.13.11.16). Catalysed by 2,3-dihydroxyphenylpropionate 1,2-dioxygenase: QQS42_16585.
(6) 2-Hydroxy-6-ketononatrienedioate <=> 2-Hydroxy-2,4-pentadienoate. 2-Hydroxy-6-ketononatrienedioate + H2O <=> 2-Hydroxy-2,4-pentadienoate + Fumarate (R06789, EC 3.7.1.14). Catalysed by 2-hydroxy-6-oxonona-2,4-dienedioate hydrolase: QQS42_16580.
(7) 2-Hydroxy-2,4-pentadienoate <=> 4-Hydroxy-2-oxopentanoate. 2-Hydroxy-2,4-pentadienoate + H2O <=> 4-Hydroxy-2-oxopentanoate (R02601, EC 4.2.1.80). Catalysed by 2-keto-4-pentenoate hydratase: QQS42_16575.
(8) 4-Hydroxy-2-oxopentanoate <=> Acetaldehyde. Reaction R00750. No gene is listed for this step.
(9) Acetaldehyde <=> Acetyl-CoA. Reaction R00228. No gene is listed for this step.

Reaction sequence 63 (genes listed for only part of it):
(1) Xanthine <=> Urate. Reaction R02103 (QQS42_14755, xdhB), as in step 7 of reaction sequence 19.
(2) Urate <=> 5-Hydroxyisourate. Urate + Oxygen + H2O <=> 5-Hydroxyisourate + Hydrogen peroxide (R02106, EC 1.7.3.3). Catalysed by urate oxidase: pucL (QQS42_17030).
(3) 5-Hydroxyisourate <=> 5-Hydroxy-2-oxo-4-ureido-2,5-dihydro-1H-imidazole-5-carboxylate. 5-Hydroxyisourate + H2O <=> 5-Hydroxy-2-oxo-4-ureido-2,5-dihydro-1H-imidazole-5-carboxylate (R06601, EC 3.5.2.17). Catalysed by 5-hydroxyisourate hydrolase: uraH (QQS42_17035).
(4) 5-Hydroxy-2-oxo-4-ureido-2,5-dihydro-1H-imidazole-5-carboxylate <=> (S)-Allantoin. 5-Hydroxy-2-oxo-4-ureido-2,5-dihydro-1H-imidazole-5-carboxylate <=> (S)-Allantoin + CO2 (R06604, EC 4.1.1.97). Catalysed by 2-oxo-4-hydroxy-4-carboxy-5-ureidoimidazoline decarboxylase: uraD (QQS42_17040).
(5) (S)-Allantoin <=> Allantoate. (S)-Allantoin + H2O <=> Allantoate (R02425, EC 3.5.2.5). Catalysed by allantoinase: allB (QQS42_16205); allantoinase: puuE (QQS42_15215).
(6) Allantoate <=> Urea. Reaction R02422. No gene is listed for this step.

Reaction sequence 64 (genes listed for only part of it):
(1) L-Tryptophan <=> L-Formylkynurenine. L-Tryptophan + Oxygen <=> L-Formylkynurenine (R00678, EC 1.13.11.11). Catalysed by tryptophan 2,3-dioxygenase: kynA (QQS42_03320).
(2) L-Formylkynurenine <=> L-Kynurenine. Reaction R01959. No gene is listed for this step.
(3) L-Kynurenine <=> 3-Hydroxy-L-kynurenine. Reaction R01960. No gene is listed for this step.
(4) 3-Hydroxy-L-kynurenine <=> 3-Hydroxyanthranilate. 3-Hydroxy-L-kynurenine + H2O <=> 3-Hydroxyanthranilate + L-Alanine (R02668, EC 3.7.1.3). Catalysed by kynureninase: kynU (QQS42_01100).
(5) 3-Hydroxyanthranilate <=> 2-Amino-3-carboxymuconate semialdehyde. Reaction R02665. No gene is listed for this step.
(6) 2-Amino-3-carboxymuconate semialdehyde <=> Quinolinate. Quinolinate + H2O <=> 2-Amino-3-carboxymuconate semialdehyde (R04293). Non-enzymatic.
(7) Quinolinate <=> Nicotinate D-ribonucleotide. Reaction R03348 (nadC), as in step 3 of reaction sequence 12.
(8) Nicotinate D-ribonucleotide <=> Deamino-NAD+. Reaction R03005 (nadD), as in step 4 of reaction sequence 12.
(9) Deamino-NAD+ <=> NAD+. Reaction R00189 (nadE), as in step 5 of reaction sequence 12.

Reaction sequence 65 (genes listed for only part of it):
(1) L-Valine <=> 3-Methyl-2-oxobutanoic acid. Reaction R01214 (QQS42_07255), as in step 5 of reaction sequence 3.
(2) 3-Methyl-2-oxobutanoic acid <=> 2-Dehydropantoate. 5,10-Methylenetetrahydrofolate + 3-Methyl-2-oxobutanoic acid + H2O <=> Tetrahydrofolate + 2-Dehydropantoate (R01226, EC 2.1.2.11). Catalysed by 3-methyl-2-oxobutanoate hydroxymethyltransferase: panB (QQS42_10600).
(3) 2-Dehydropantoate <=> (R)-Pantoate. Reaction R02472. No gene is listed for this step.
(4) New starting compound: L-Aspartate <=> beta-Alanine. L-Aspartate <=> beta-Alanine + CO2 (R00489, EC 4.1.1.11). Catalysed by aspartate 1-decarboxylase: QQS42_13910.
(5) (R)-Pantoate + beta-Alanine <=> Pantothenate. ATP + (R)-Pantoate + beta-Alanine <=> AMP + Diphosphate + Pantothenate (R02473, EC 6.3.2.1). Catalysed by pantoate--beta-alanine ligase: panC (QQS42_00430).

Reaction sequence 66 (genes listed for only part of it):
(1) Acetyl-CoA <=> Malonyl-CoA. ATP + Acetyl-CoA + HCO3- <=> ADP + Orthophosphate + Malonyl-CoA (R00742, EC 6.4.1.2). Catalysed by acetyl-CoA/propionyl-CoA/long-chain acyl-CoA carboxylase, biotin carboxylase, biotin carboxyl carrier protein: QQS42_03440, QQS42_04355.
(2) Malonyl-CoA <=> Malonyl-[acyl-carrier protein]. Malonyl-CoA + Acyl-carrier protein <=> CoA + Malonyl-[acyl-carrier protein] (R01626, EC 2.3.1.39). Catalysed by [acyl-carrier-protein] S-malonyltransferase: QQS42_07760.
(3) From the substrate of step 1: Acetyl-CoA <=> Acetyl-[acyl-carrier protein]. Reaction R01624. No gene is listed for this step.
(4) Acetyl-[acyl-carrier protein] + Malonyl-[acyl-carrier protein] <=> Acetoacetyl-[acp]. Acetyl-[acyl-carrier protein] + Malonyl-[acyl-carrier protein] <=> Acetoacetyl-[acp] + CO2 + Acyl-carrier protein (R04355, EC 2.3.1.179). Catalysed by 3-oxoacyl-[acyl-carrier-protein] synthase II: fabF (QQS42_07750).
* Alternative to steps 3-4: Acetyl-CoA + Malonyl-[acyl-carrier protein] <=> Acetoacetyl-[acp]. Acetyl-CoA + Malonyl-[acyl-carrier protein] <=> Acetoacetyl-[acp] + CoA + CO2 (R10707, EC 2.3.1.180). Catalysed by 3-oxoacyl-[acyl-carrier-protein] synthase III: QQS42_14540.

Reaction sequence 67 (genes listed for only part of it):
(1) GTP <=> (8S)-3',8-Cyclo-7,8-dihydroguanosine 5'-triphosphate. GTP + S-Adenosyl-L-methionine + Reduced acceptor <=> (8S)-3',8-Cyclo-7,8-dihydroguanosine 5'-triphosphate + 5'-Deoxyadenosine + L-Methionine + Acceptor (R09394, EC 4.1.99.22). Catalysed by GTP 3',8-cyclase: moaA (QQS42_02245).
(2) (8S)-3',8-Cyclo-7,8-dihydroguanosine 5'-triphosphate <=> Precursor Z. (8S)-3',8-Cyclo-7,8-dihydroguanosine 5'-triphosphate + H2O <=> Precursor Z + Diphosphate (R11372, EC 4.6.1.17). Catalysed by cyclic pyranopterin monophosphate synthase: moaC (QQS42_02210).
(3) Precursor Z <=> Molybdopterin. Precursor Z + 2 Thiocarboxy-[sulfur-carrier protein] <=> Molybdopterin + 2 Sulfur-carrier protein (R09395, EC 2.8.1.12). Catalysed by molybdopterin synthase catalytic subunit: QQS42_02230.
(4) Molybdopterin <=> Adenylated molybdopterin. Reaction R09726. No gene is listed for this step.
(5) Adenylated molybdopterin <=> Molybdoenzyme molybdenum cofactor. Adenylated molybdopterin + Molybdate <=> Molybdoenzyme molybdenum cofactor + AMP + H2O (R09735, EC 2.10.1.1). Catalysed by molybdopterin molybdotransferase: QQS42_02215, QQS42_02265.

Reaction sequence 68:
(1) Chorismate <=> Prephenate (R01715, EC 5.4.99.5). Catalysed by chorismate mutase: QQS42_10825.
(2) Prephenate <=> Phenylpyruvate. Prephenate <=> Phenylpyruvate + H2O + CO2 (R01373, EC 4.2.1.51, 4.2.1.91). Catalysed by cyclohexadienyl dehydratase: QQS42_15530; prephenate dehydratase: pheA (QQS42_00305), QQS42_05295.
(3) Phenylpyruvate <=> L-Phenylalanine. L-Phenylalanine + 2-Oxoglutarate <=> Phenylpyruvate + L-Glutamate (R00694, EC 2.6.1.1, 2.6.1.9). Catalysed by aspartate aminotransferase: QQS42_11935; histidinol-phosphate aminotransferase: QQS42_05570, hisC, QQS42_14650.

Reaction sequence 69:
(1) Chorismate <=> Prephenate. Reaction R01715 (QQS42_10825), as in step 1 of reaction sequence 68.
(2) Prephenate <=> 3-(4-Hydroxyphenyl)pyruvate. Prephenate + NAD+ <=> 3-(4-Hydroxyphenyl)pyruvate + CO2 + NADH + H+ (R01728, EC 1.3.1.12). Catalysed by prephenate dehydrogenase: QQS42_05915.
(3) 3-(4-Hydroxyphenyl)pyruvate <=> L-Tyrosine. L-Tyrosine + 2-Oxoglutarate <=> 3-(4-Hydroxyphenyl)pyruvate + L-Glutamate (R00734, EC 2.6.1.1, 2.6.1.9). Catalysed by aspartate aminotransferase: QQS42_11935; histidinol-phosphate aminotransferase: QQS42_05570, hisC, QQS42_14650.

Reaction sequence 70 (genes listed for only part of it):
(1) L-Glutamate <=> 4-Aminobutanoate. Reaction R00261. No gene is listed for this step.
(2) 4-Aminobutanoate <=> Succinate semialdehyde. 4-Aminobutanoate + 2-Oxoglutarate <=> Succinate semialdehyde + L-Glutamate (R01648, EC 2.6.1.19). Catalysed by 4-aminobutyrate aminotransferase / (S)-3-amino-2-methylpropionate transaminase / 5-aminovalerate transaminase: QQS42_03150, gabT (QQS42_12230).
(3) Succinate semialdehyde <=> Succinate. Succinate semialdehyde + NAD+ + H2O <=> Succinate + NADH + H+ (R00713, EC 1.2.1.16). Catalysed by succinate-semialdehyde dehydrogenase / glutarate-semialdehyde dehydrogenase: QQS42_04195, QQS42_13405, QQS42_15460, QQS42_16690. Alternatively: Succinate semialdehyde + NADP+ + H2O <=> Succinate + NADPH + H+ (R00714, EC 1.2.1.16, 1.2.1.79). Catalysed by succinate-semialdehyde dehydrogenase / glutarate-semialdehyde dehydrogenase: QQS42_04195, QQS42_13405, QQS42_15460, QQS42_16690.

Reaction sequence 71 (genes listed for only part of it):
(1) Sulfate <=> Adenylyl sulfate. ATP + Sulfate <=> Diphosphate + Adenylyl sulfate (R00529, EC 2.7.7.4). Catalysed by sulfate adenylyltransferase subunit 1: QQS42_09260; sulfate adenylyltransferase subunit 2: cysD (QQS42_09265).
(2) Adenylyl sulfate <=> 3'-Phosphoadenylyl sulfate. Reaction R00509. No gene is listed for this step.
(3) 3'-Phosphoadenylyl sulfate <=> Sulfite. Thioredoxin + 3'-Phosphoadenylyl sulfate <=> Thioredoxin disulfide + Sulfite + Adenosine 3',5'-bisphosphate (R02021, EC 1.8.4.8). Catalysed by phosphoadenosine phosphosulfate reductase: QQS42_09270.
(4) Sulfite <=> Hydrogen sulfide. Hydrogen sulfide + 6 Oxidized ferredoxin + 3 H2O <=> Sulfite + 6 Reduced ferredoxin + 6 H+ (R00859, EC 1.8.7.1). Catalysed by sulfite reductase (ferredoxin): QQS42_09275.

Reaction sequence 72 (genes listed for only part of it):
(1) Pyruvate <=> (R)-2-Methylmalate. Reaction R07399. No gene is listed for this step.
(2) (R)-2-Methylmalate <=> 2-Methylmaleate. (R)-2-Methylmalate <=> 2-Methylmaleate + H2O (R03896, EC 4.2.1.35). Catalysed by 3-isopropylmalate/(R)-2-methylmalate dehydratase large subunit: leuC; 3-isopropylmalate/(R)-2-methylmalate dehydratase small subunit: leuD.
(3) 2-Methylmaleate <=> D-erythro-3-Methylmalate. 2-Methylmaleate + H2O <=> D-erythro-3-Methylmalate (R03898, EC 4.2.1.35). Catalysed by 3-isopropylmalate/(R)-2-methylmalate dehydratase large subunit: leuC; 3-isopropylmalate/(R)-2-methylmalate dehydratase small subunit: leuD.
(4) D-erythro-3-Methylmalate <=> 2-Oxobutanoate. 2-Oxobutanoate + CO2 + NADH + H+ <=> D-erythro-3-Methylmalate + NAD+ (R00994, EC 1.1.1.85). Catalysed by 3-isopropylmalate dehydrogenase: QQS42_07250.

Reaction sequence 73 (genes listed for only part of it):
(1) Catechol <=> cis,cis-Muconate. Catechol + Oxygen <=> cis,cis-Muconate (R00817, EC 1.13.11.1). Catalysed by catechol 1,2-dioxygenase: catA (QQS42_16745).
(2) cis,cis-Muconate <=> (S)-5-Oxo-2,5-dihydrofuran-2-acetate. Reaction R06989. No gene is listed for this step.
(3) (S)-5-Oxo-2,5-dihydrofuran-2-acetate <=> 2-Oxo-2,3-dihydrofuran-5-acetate (R06990, EC 5.3.3.4). Catalysed by muconolactone D-isomerase: catC (QQS42_16740).
(4) 2-Oxo-2,3-dihydrofuran-5-acetate <=> 3-Oxoadipate. 2-Oxo-2,3-dihydrofuran-5-acetate + H2O <=> 3-Oxoadipate (R02991, EC 3.1.1.24). Catalysed by 3-oxoadipate enol-lactonase: QQS42_02005.

Reaction sequence 74 (genes listed for only part of it):
(1) L-Methionine <=> S-Adenosyl-L-methionine. Orthophosphate + Diphosphate + S-Adenosyl-L-methionine <=> ATP + L-Methionine + H2O (R00177, EC 2.5.1.6). Catalysed by S-adenosylmethionine synthetase: metK (QQS42_08595).
(2) S-Adenosyl-L-methionine <=> S-Adenosyl-L-homocysteine. Reaction R10404. No gene is listed for this step.
(3) S-Adenosyl-L-homocysteine <=> S-Ribosyl-L-homocysteine. S-Adenosyl-L-homocysteine + H2O <=> S-Ribosyl-L-homocysteine + Adenine (R00194, EC 3.2.2.9). Catalysed by adenosylhomocysteine nucleosidase: QQS42_05355.
(4) S-Ribosyl-L-homocysteine <=> L-Homocysteine. S-Ribosyl-L-homocysteine <=> (S)-4,5-Dihydroxypentane-2,3-dione + L-Homocysteine (R01291, EC 4.4.1.21). Catalysed by S-ribosylhomocysteine lyase: QQS42_05360.
(5) L-Homocysteine <=> L-Cystathionine. Reaction R10305. No gene is listed for this step.
(6) L-Cystathionine <=> L-Cysteine. Reaction R01001. No gene is listed for this step.

Further reactions:
* Acetoacetyl-[acp] <=> (3R)-3-Hydroxybutanoyl-[acyl-carrier protein]. (3R)-3-Hydroxybutanoyl-[acyl-carrier protein] + NADP+ <=> Acetoacetyl-[acp] + NADPH + H+ (R04533, EC 1.1.1.100). Catalysed by 3-oxoacyl-[acyl-carrier protein] reductase: QQS42_08035, QQS42_08130.
* Butyryl-[acp] + Malonyl-[acyl-carrier protein] <=> 3-Oxohexanoyl-[acp]. Butyryl-[acp] + Malonyl-[acyl-carrier protein] <=> 3-Oxohexanoyl-[acp] + CO2 + Acyl-carrier protein (R04952, EC 2.3.1.179). Catalysed by 3-oxoacyl-[acyl-carrier-protein] synthase II: fabF.
* 3-Oxohexanoyl-[acp] <=> (3R)-3-Hydroxyhexanoyl-[acyl-carrier protein]. (3R)-3-Hydroxyhexanoyl-[acyl-carrier protein] + NADP+ <=> 3-Oxohexanoyl-[acp] + NADPH + H+ (R04953, EC 1.1.1.100). Catalysed by 3-oxoacyl-[acyl-carrier protein] reductase: QQS42_08035, QQS42_08130.
* Hexanoyl-[acp] + Malonyl-[acyl-carrier protein] <=> 3-Oxooctanoyl-[acp]. Hexanoyl-[acp] + Malonyl-[acyl-carrier protein] <=> 3-Oxooctanoyl-[acp] + CO2 + Acyl-carrier protein (R04957, EC 2.3.1.179). Catalysed by 3-oxoacyl-[acyl-carrier-protein] synthase II: fabF.
* 3-Oxooctanoyl-[acp] <=> (3R)-3-Hydroxyoctanoyl-[acyl-carrier protein]. (3R)-3-Hydroxyoctanoyl-[acyl-carrier protein] + NADP+ <=> 3-Oxooctanoyl-[acp] + NADPH + H+ (R04536, EC 1.1.1.100). Catalysed by 3-oxoacyl-[acyl-carrier protein] reductase: QQS42_08035, QQS42_08130.
* Octanoyl-[acp] + Malonyl-[acyl-carrier protein] <=> 3-Oxodecanoyl-[acp]. Octanoyl-[acp] + Malonyl-[acyl-carrier protein] <=> 3-Oxodecanoyl-[acp] + CO2 + Acyl-carrier protein (R04960, EC 2.3.1.179). Catalysed by 3-oxoacyl-[acyl-carrier-protein] synthase II: fabF.
* 3-Oxodecanoyl-[acp] <=> (3R)-3-Hydroxydecanoyl-[acyl-carrier protein]. (3R)-3-Hydroxydecanoyl-[acyl-carrier protein] + NADP+ <=> 3-Oxodecanoyl-[acp] + NADPH (R04534, EC 1.1.1.100). Catalysed by 3-oxoacyl-[acyl-carrier protein] reductase: QQS42_08035, QQS42_08130.
* Decanoyl-[acp] + Malonyl-[acyl-carrier protein] <=> 3-Oxododecanoyl-[acp]. Decanoyl-[acp] + Malonyl-[acyl-carrier protein] <=> 3-Oxododecanoyl-[acp] + CO2 + Acyl-carrier protein (R04963, EC 2.3.1.179). Catalysed by 3-oxoacyl-[acyl-carrier-protein] synthase II: fabF.
* 3-Oxododecanoyl-[acp] <=> (3R)-3-Hydroxydodecanoyl-[acyl-carrier protein]. (3R)-3-Hydroxydodecanoyl-[acyl-carrier protein] + NADP+ <=> 3-Oxododecanoyl-[acp] + NADPH + H+ (R04964, EC 1.1.1.100). Catalysed by 3-oxoacyl-[acyl-carrier protein] reductase: QQS42_08035, QQS42_08130.
* Dodecanoyl-[acyl-carrier protein] + Malonyl-[acyl-carrier protein] <=> 3-Oxotetradecanoyl-[acp]. Dodecanoyl-[acyl-carrier protein] + Malonyl-[acyl-carrier protein] <=> 3-Oxotetradecanoyl-[acp] + CO2 + Acyl-carrier protein (R04726, EC 2.3.1.179). Catalysed by 3-oxoacyl-[acyl-carrier-protein] synthase II: fabF.
* 3-Oxotetradecanoyl-[acp] <=> (3R)-3-Hydroxytetradecanoyl-[acyl-carrier protein]. (3R)-3-Hydroxytetradecanoyl-[acyl-carrier protein] + NADP+ <=> 3-Oxotetradecanoyl-[acp] + NADPH + H+ (R04566, EC 1.1.1.100). Catalysed by 3-oxoacyl-[acyl-carrier protein] reductase: QQS42_08035, QQS42_08130.
* Tetradecanoyl-[acp] + Malonyl-[acyl-carrier protein] <=> 3-Oxohexadecanoyl-[acp]. Tetradecanoyl-[acp] + Malonyl-[acyl-carrier protein] <=> 3-Oxohexadecanoyl-[acp] + CO2 + Acyl-carrier protein (R04968, EC 2.3.1.179). Catalysed by 3-oxoacyl-[acyl-carrier-protein] synthase II: fabF.
* 3-Oxohexadecanoyl-[acp] <=> (3R)-3-Hydroxypalmitoyl-[acyl-carrier protein]. (3R)-3-Hydroxypalmitoyl-[acyl-carrier protein] + NADP+ <=> 3-Oxohexadecanoyl-[acp] + NADPH + H+ (R04543, EC 1.1.1.100). Catalysed by 3-oxoacyl-[acyl-carrier protein] reductase: QQS42_08035, QQS42_08130.
* 3-Oxopropanoate <=> 3-Hydroxypropanoate. 3-Hydroxypropanoate + NADP+ <=> 3-Oxopropanoate + NADPH + H+ (R09289, EC 1.1.1.-). Catalysed by 3-hydroxypropanoate dehydrogenase: QQS42_01785.
* Propanoyl-CoA <=> (S)-Methylmalonyl-CoA. ATP + Propanoyl-CoA + HCO3- <=> ADP + Orthophosphate + (S)-Methylmalonyl-CoA (R01859, EC 6.4.1.3). Catalysed by acetyl-CoA/propionyl-CoA/long-chain acyl-CoA carboxylase, biotin carboxylase, biotin carboxyl carrier protein: QQS42_03440, QQS42_04355; propionyl-CoA/long-chain acyl-CoA carboxylase carboxyl transferase subunit: QQS42_04460.
* Catechol <=> 2-Hydroxymuconate semialdehyde. Catechol + Oxygen <=> 2-Hydroxymuconate semialdehyde (R00816, EC 1.13.11.2). Catalysed by catechol 2,3-dioxygenase: QQS42_01255; catechol 2,3-dioxygenase: QQS42_07610.
* 2-Hydroxymuconate <=> gamma-Oxalocrotonate (R03966, EC 5.3.2.6). Catalysed by 4-oxalocrotonate tautomerase: QQS42_14875.
* 4-Methylcatechol <=> 2-Hydroxy-5-methyl-cis,cis-muconic semialdehyde. 4-Methylcatechol + Oxygen <=> 2-Hydroxy-5-methyl-cis,cis-muconic semialdehyde (R05295, EC 1.13.11.2). Catalysed by catechol 2,3-dioxygenase: QQS42_01255; catechol 2,3-dioxygenase: QQS42_07610.
* 2-Hydroxy-5-methyl-cis,cis-muconate <=> 2-Oxo-5-methyl-cis-muconate (R05389, EC 5.3.2.6). Catalysed by 4-oxalocrotonate tautomerase: QQS42_14875.
* OPC8-CoA <=> trans-2-Enoyl-OPC8-CoA. OPC8-CoA + FAD <=> trans-2-Enoyl-OPC8-CoA + FADH2 (R07888, EC 1.3.3.6). Catalysed by acyl-CoA oxidase: QQS42_08115.
* 3-Oxo-OPC8-CoA <=> OPC6-CoA. OPC6-CoA + Acetyl-CoA <=> CoA + 3-Oxo-OPC8-CoA (R07891, EC 2.3.1.16). Catalysed by acetyl-CoA acyltransferase: QQS42_10315.
* OPC6-CoA <=> trans-2-Enoyl-OPC6-CoA. OPC6-CoA + FAD <=> trans-2-Enoyl-OPC6-CoA + FADH2 (R07892, EC 1.3.3.6). Catalysed by acyl-CoA oxidase: QQS42_08115.
* 3-Oxo-OPC6-CoA <=> OPC4-CoA. OPC4-CoA + Acetyl-CoA <=> CoA + 3-Oxo-OPC6-CoA (R07895, EC 2.3.1.16). Catalysed by acetyl-CoA acyltransferase: QQS42_10315.
* OPC4-CoA <=> trans-2-Enoyl-OPC4-CoA. OPC4-CoA + FAD <=> trans-2-Enoyl-OPC4-CoA + FADH2 (R07896, EC 1.3.3.6). Catalysed by acyl-CoA oxidase: QQS42_08115.
* 3-Oxo-OPC4-CoA <=> (+)-7-Isojasmonic acid CoA. (+)-7-Isojasmonic acid CoA + Acetyl-CoA <=> CoA + 3-Oxo-OPC4-CoA (R07899, EC 2.3.1.16). Catalysed by acetyl-CoA acyltransferase: QQS42_10315.
* 2-Oxoglutarate <=> L-Glutamate. L-Glutamate + NADP+ + H2O <=> 2-Oxoglutarate + Ammonia + NADPH + H+ (R00248, EC 1.4.1.13, 1.4.1.4). Catalysed by glutamate dehydrogenase (NADP+): gdhA (QQS42_12545); glutamate synthase (NADPH) large chain: gltB (QQS42_10080); glutamate synthase (NADPH) small chain: QQS42_10075.
* D-Erythrose 4-phosphate + Glycerone phosphate <=> Sedoheptulose 1,7-bisphosphate. Sedoheptulose 1,7-bisphosphate <=> Glycerone phosphate + D-Erythrose 4-phosphate (R01829, EC 4.1.2.13). Catalysed by fructose-bisphosphate aldolase, class II: fbaA.
* 5'-Methylthioadenosine <=> 5-Methylthio-D-ribose. 5'-Methylthioadenosine + H2O <=> Adenine + 5-Methylthio-D-ribose (R01401, EC 3.2.2.9). Catalysed by adenosylhomocysteine nucleosidase: QQS42_05355.
* 5'-Methylthioadenosine <=> S-Methyl-5-thio-D-ribose 1-phosphate. 5'-Methylthioadenosine + Orthophosphate <=> Adenine + S-Methyl-5-thio-D-ribose 1-phosphate (R01402, EC 2.4.2.28). Catalysed by purine-nucleoside/S-methyl-5'-thioadenosine phosphorylase / adenosine deaminase: QQS42_10655.
* Dolichyl phosphate D-mannose + [Protein]-L-serine <=> (Man)1 (Ser/Thr)1. Dolichyl phosphate D-mannose + [Protein]-L-serine <=> Dolichyl phosphate + G13027 (R07620, EC 2.4.1.109). Catalysed by dolichyl-phosphate-mannose-protein mannosyltransferase: QQS42_04185.
* 5-Aminopentanoate <=> 5-Oxopentanoate. 5-Aminopentanoate + 2-Oxoglutarate <=> 5-Oxopentanoate + L-Glutamate (R02274, EC 2.6.1.48). Catalysed by 4-aminobutyrate aminotransferase / (S)-3-amino-2-methylpropionate transaminase / 5-aminovalerate transaminase: QQS42_03150, gabT.
* 5-Oxopentanoate <=> Glutarate. 5-Oxopentanoate + NAD+ + H2O <=> Glutarate + NADH + H+ (R02401, EC 1.2.1.20). Catalysed by succinate-semialdehyde dehydrogenase / glutarate-semialdehyde dehydrogenase: QQS42_04195, QQS42_13405, QQS42_15460, QQS42_16690.
* Glutaryl-CoA <=> Crotonoyl-CoA. Glutaryl-CoA + Electron-transferring flavoprotein <=> Crotonoyl-CoA + Reduced electron-transferring flavoprotein + CO2 (R02488, EC 1.3.8.6). Catalysed by glutaryl-CoA dehydrogenase: QQS42_00965, QQS42_02045, QQS42_03195, QQS42_11355, QQS42_13380, QQS42_16860.
* L-2-Aminoadipate <=> 2-Oxoadipate. L-2-Aminoadipate + 2-Oxoglutarate <=> 2-Oxoadipate + L-Glutamate (R01939, EC 2.6.1.39). Catalysed by 2-aminoadipate transaminase: QQS42_14380, QQS42_16665.
* D-Glycerate <=> 2-Phospho-D-glycerate. D-Glycerate + ATP <=> 2-Phospho-D-glycerate + ADP (R08572, EC 2.7.1.165). Catalysed by glycerate 2-kinase: QQS42_04790, QQS42_16635.
* Malonyl-[acp] methyl ester <=> 3-Ketoglutaryl-[acp] methyl ester. Malonyl-[acp] methyl ester + Malonyl-[acyl-carrier protein] <=> 3-Ketoglutaryl-[acp] methyl ester + CO2 + Acyl-carrier protein (R10115, EC 2.3.1.179). Catalysed by 3-oxoacyl-[acyl-carrier-protein] synthase II: fabF.
* 3-Ketoglutaryl-[acp] methyl ester <=> 3-Hydroxyglutaryl-[acp] methyl ester. 3-Ketoglutaryl-[acp] methyl ester + NADPH + H+ <=> 3-Hydroxyglutaryl-[acp] methyl ester + NADP+ (R10116, EC 1.1.1.100). Catalysed by 3-oxoacyl-[acyl-carrier protein] reductase: QQS42_08035, QQS42_08130.
* Glutaryl-[acp] methyl ester <=> 3-Ketopimeloyl-[acp] methyl ester. Glutaryl-[acp] methyl ester + Malonyl-[acyl-carrier protein] <=> 3-Ketopimeloyl-[acp] methyl ester + CO2 + Acyl-carrier protein (R10119, EC 2.3.1.179). Catalysed by 3-oxoacyl-[acyl-carrier-protein] synthase II: fabF.
* 3-Ketopimeloyl-[acp] methyl ester <=> 3-Hydroxypimeloyl-[acp] methyl ester. 3-Ketopimeloyl-[acp] methyl ester + NADPH + H+ <=> 3-Hydroxypimeloyl-[acp] methyl ester + NADP+ (R10120, EC 1.1.1.100). Catalysed by 3-oxoacyl-[acyl-carrier protein] reductase: QQS42_08035, QQS42_08130.
* 2-Methoxy-6-all-trans-polyprenyl-1,4-benzoquinol <=> 5-Methoxy-2-methyl-3-(all-trans-polyprenyl)benzene-1,4-diol. S-Adenosyl-L-methionine + 2-Methoxy-6-all-trans-polyprenyl-1,4-benzoquinol <=> S-Adenosyl-L-homocysteine + 5-Methoxy-2-methyl-3-(all-trans-polyprenyl)benzene-1,4-diol (R09737, EC 2.1.1.201). Catalysed by demethylmenaquinone methyltransferase / 2-methoxy-6-polyprenyl-1,4-benzoquinol methylase: QQS42_00625.
* UDP-glucose <=> UDP-glucuronate. UDP-glucose + H2O + 2 NAD+ <=> UDP-glucuronate + 2 NADH + 2 H+ (R00286, EC 1.1.1.22). Catalysed by UDPglucose 6-dehydrogenase: QQS42_11660.
* D-Xylulose <=> D-Xylulose 5-phosphate. ATP + D-Xylulose <=> ADP + D-Xylulose 5-phosphate (R01639, EC 2.7.1.17). Catalysed by xylulokinase: xylB (QQS42_01120), xylB (QQS42_15105).
* Oxaloacetate <=> L-Aspartate. L-Aspartate + 2-Oxoglutarate <=> Oxaloacetate + L-Glutamate (R00355, EC 2.6.1.1). Catalysed by aspartate aminotransferase: QQS42_11935.
* Pyruvate <=> L-Alanine. L-Alanine + 2-Oxoglutarate <=> Pyruvate + L-Glutamate (R00258, EC 2.6.1.2). Catalysed by alanine-synthesizing transaminase: QQS42_11470.
* (6Z,9Z,12Z,15Z,18Z,21Z)-Tetracosahexaenoyl-CoA => (2E,6Z,9Z,12Z,15Z,18Z,21Z)-Tetracosaheptaenoyl-CoA. (6Z,9Z,12Z,15Z,18Z,21Z)-Tetracosahexaenoyl-CoA + Oxygen <=> (2E,6Z,9Z,12Z,15Z,18Z,21Z)-Tetracosaheptaenoyl-CoA + Hydrogen peroxide (R07934, EC 1.3.3.6). Catalysed by acyl-CoA oxidase: QQS42_08115.
* (6Z,9Z,12Z,15Z,18Z)-Tetracosapentaenoyl-CoA => (2E,6Z,9Z,12Z,15Z,18Z)-Tetracosahexaenoyl-CoA. (6Z,9Z,12Z,15Z,18Z)-Tetracosapentaenoyl-CoA + Oxygen <=> (2E,6Z,9Z,12Z,15Z,18Z)-Tetracosahexaenoyl-CoA + Hydrogen peroxide (R07950, EC 1.3.3.6). Catalysed by acyl-CoA oxidase: QQS42_08115.
* N-Acetyl-L-citrulline <=> L-Citrulline. N-Acetyl-L-citrulline + H2O <=> Acetate + L-Citrulline (R09107, EC 3.5.1.16). Catalysed by acetylornithine deacetylase: argE, QQS42_16660.
* Anthraniloyl-CoA <=> 2-Methylquinolin-4-ol. Anthraniloyl-CoA + 2 Malonyl-CoA <=> 2-Methylquinolin-4-ol + 3 CO2 + 3 CoA (R12049, EC 2.3.1.-). Catalysed by acyl carrier protein: QQS42_07755.
* Indoleglycerol phosphate <=> Indole. Indoleglycerol phosphate <=> Indole + D-Glyceraldehyde 3-phosphate (R02340, EC 4.2.1.20). Catalysed by tryptophan synthase alpha chain: trpA; tryptophan synthase beta chain: trpB.
* L-2-Amino-6-oxoheptanedioate <=> meso-2,6-Diaminoheptanedioate. meso-2,6-Diaminoheptanedioate + NADP+ + H2O <=> L-2-Amino-6-oxoheptanedioate + Ammonia + NADPH + H+ (R02755, EC 1.4.1.16). Catalysed by diaminopimelate dehydrogenase: QQS42_00675.
* Acetate <=> Acetyl-CoA. ATP + Acetate + CoA <=> AMP + Diphosphate + Acetyl-CoA (R00235, EC 6.2.1.1). Catalysed by acetyl-CoA synthetase: acs (QQS42_01365), QQS42_07595, QQS42_07600, acs (QQS42_12670).
* 2-Amino-3-carboxymuconate semialdehyde <=> 2-Aminomuconate semialdehyde. 2-Amino-3-carboxymuconate semialdehyde <=> 2-Aminomuconate semialdehyde + CO2 (R04323, EC 4.1.1.45). Catalysed by aminocarboxymuconate-semialdehyde decarboxylase: QQS42_01275.
* 2-Oxo-3-hydroxy-4-phosphobutanoate <=> O-Phospho-4-hydroxy-L-threonine. O-Phospho-4-hydroxy-L-threonine + 2-Oxoglutarate <=> 2-Oxo-3-hydroxy-4-phosphobutanoate + L-Glutamate (R05085, EC 2.6.1.52). Catalysed by phosphoserine aminotransferase: serC.

This pathway is Metabolic pathways - Glutamicibacter nicotianae.
KEGG pathway gnc01100
